Valine, leucine, and isoleucine metabolism in Methanospirillum hungatei
Subsystem of Methanospirillum_hungatei_JF-1 (thepanlab/ProStoichiometric), a genome-scale metabolic model of Methanospirillum hungatei. It holds 17 reactions and 14 genes.
The model file names no subsystems; reactions are grouped by the subsystem or pathway that their identifiers have in BiGG, VMH, KEGG or MetaCyc, so a group may be only a fragment of its pathway.

reaction | equation | compartment | EC | gene rule | PMID
DHAD1: Dihydroxy-acid dehydratase (2,3-dihydroxy-3-methylbutanoate) | (R)-2,3-Dihydroxy-3-methylbutanoate → 3-Methyl-2-oxobutanoate + H2O | cytosol | 4.2.1.9 | WP_048067168.1 | -
IPPS: 2-isopropylmalate synthase | 3-Methyl-2-oxobutanoate + Acetyl-CoA + H2O → 3-Carboxy-3-hydroxy-4-methylpentanoate + CoA + H+ | cytosol | 2.3.3.13 | WP_048067502.1 or WP_048067840.1 | -
IPPMIb: 2-isopropylmalate hydratase | 2-Isopropylmaleate + H2O ⇌ 3-Carboxy-3-hydroxy-4-methylpentanoate | cytosol | 4.2.1.33 | WP_011449324.1 or (WP_011449323.1 and WP_011449324.1) | -
VALTA: Valine transaminase | 2-Oxoglutarate + L-Valine ⇌ 3-Methyl-2-oxobutanoate + L-Glutamate | cytosol | 2.6.1.42, 2.6.1.6 | WP_048067255.1 | -
VPAMTr: Valine-pyruvate aminotransferase | 3-Methyl-2-oxobutanoate + L-Alanine ⇌ Pyruvate + L-Valine | cytosol | 2.6.1.66 | WP_011449472.1 | -
ACHBS: 2-aceto-2-hydroxybutanoate synthase | 2-Oxobutanoate + H+ + Pyruvate → (S)-2-Aceto-2-hydroxybutanoate + CO2 | cytosol | 2.2.1.6 | WP_011448263.1 or WP_011448264.1 or WP_011448619.1 or (WP_011448263.1 and WP_011448264.1) or (WP_011448264.1 and WP_011448619.1) | -
KARA2: Ketol-acid reductoisomerase (2-Acetolactate) | (S)-2-Aceto-2-hydroxybutanoate + H+ + NADPH ⇌ (R)-2,3-Dihydroxy-3-methylpentanoate + NADP+ | cytosol | 1.1.1.86 | WP_011448267.1 | -
DHAD2: Dihydroxy-acid dehydratase (2,3-dihydroxy-3-methylpentanoate) | (R)-2,3-Dihydroxy-3-methylpentanoate → (S)-3-Methyl-2-oxopentanoate + H2O | cytosol | 4.2.1.9 | WP_048067168.1 | -
ILETA: Isoleucine transaminase | 2-Oxoglutarate + L-Isoleucine ⇌ (S)-3-Methyl-2-oxopentanoate + L-Glutamate | cytosol | 2.6.1.42 | WP_048067255.1 | -
LEUTA: Leucine transaminase | 2-Oxoglutarate + L-Leucine ⇌ 4-Methyl-2-oxopentanoate + L-Glutamate | cytosol | 2.6.1.42, 2.6.1.6, 2.6.1.67 | WP_048067255.1 | -
ACLS: Acetolactate synthase | H+ + 2 Pyruvate → (S)-2-Acetolactate + CO2 | cytosol | 2.2.1.6 | WP_011448263.1 or WP_011448264.1 or WP_011448619.1 or (WP_011448263.1 and WP_011448264.1) or (WP_011448264.1 and WP_011448619.1) | -
KARA1: Ketol-acid reductoisomerase (2,3-dihydroxy-3-methylbutanoate) | (R)-2,3-Dihydroxy-3-methylbutanoate + NADP+ ⇌ (S)-2-Acetolactate + H+ + NADPH | cytosol | 1.1.1.383, 1.1.1.86 | WP_011448267.1 | -
IPMD: 3-isopropylmalate dehydrogenase | 3-Carboxy-2-hydroxy-4-methylpentanoate + NAD+ → 3-Carboxy-4-methyl-2-oxopentanoate + H+ + NADH | cytosol | 1.1.1.85 | WP_011449325.1 | -
OMCDC: 2-Oxo-4-methyl-3-carboxypentanoate decarboxylation | 3-Carboxy-4-methyl-2-oxopentanoate + H+ → 4-Methyl-2-oxopentanoate + CO2 | cytosol | 1.1.1.85 | none (spontaneous) | -
IPPMIa: 3-isopropylmalate dehydratase | 3-Carboxy-2-hydroxy-4-methylpentanoate ⇌ 2-Isopropylmaleate + H2O | cytosol | 4.2.1.33 | WP_011449324.1 or (WP_011449323.1 and WP_011449324.1) | -
IVCS: Isovaleryl CoA synthetase | 3-Methylbutanoic acid + ATP + CoA → AMP + Isovaleryl-CoA + Diphosphate | cytosol | - | WP_048067918.1 | -
THRD_L: L-threonine deaminase | L-Threonine → 2-Oxobutanoate + Ammonium | cytosol | 4.3.1.19 | WP_011448912.1 | -